Biosynthesis of secondary metabolites - Streptococcus suis D12 (serotype 9) (part 1 of 2)
KEGG pathway ssk01110
Organism: Streptococcus suis D12 (serotype 9) (Prokaryotes > Bacteria > Bacilli > Streptococcus)
Genes are placed on KEGG's reference pathway by orthology. The organism may not use every step.
Class: Pathway map

Valine/isoleucine biosynthesis, pyruvate => valine / 2-oxobutanoate => isoleucine (module M00019, complete in this genome)
1) Pyruvate <=> (S)-2-Acetolactate. (S)-2-Acetolactate + CO2 <=> 2 Pyruvate (R00226, EC 2.2.1.6). Catalysed by acetolactate synthase I/II/III large subunit: SSUD12_1861; acetolactate synthase I/III small subunit: ilvH (SSUD12_1860).
2) (S)-2-Acetolactate <=> 3-Hydroxy-3-methyl-2-oxobutanoic acid (R05071, EC 1.1.1.86). Catalysed by ketol-acid reductoisomerase: SSUD12_1859.
3) 3-Hydroxy-3-methyl-2-oxobutanoic acid <=> (R)-2,3-Dihydroxy-3-methylbutanoate. (R)-2,3-Dihydroxy-3-methylbutanoate + NADP+ <=> 3-Hydroxy-3-methyl-2-oxobutanoic acid + NADPH + H+ (R04440, EC 1.1.1.86). Catalysed by ketol-acid reductoisomerase: SSUD12_1859.
* Alternative to steps 2-3: (S)-2-Acetolactate => (R)-2,3-Dihydroxy-3-methylbutanoate. (R)-2,3-Dihydroxy-3-methylbutanoate + NADP+ <=> (S)-2-Acetolactate + NADPH + H+ (R04439, EC 1.1.1.86). Catalysed by ketol-acid reductoisomerase: SSUD12_1859.
4) (R)-2,3-Dihydroxy-3-methylbutanoate <=> 3-Methyl-2-oxobutanoic acid. (R)-2,3-Dihydroxy-3-methylbutanoate <=> 3-Methyl-2-oxobutanoic acid + H2O (R04441, EC 4.2.1.9). Catalysed by dihydroxy-acid dehydratase: SSUD12_1864.
5) 3-Methyl-2-oxobutanoic acid <=> L-Valine. L-Valine + 2-Oxoglutarate <=> 3-Methyl-2-oxobutanoic acid + L-Glutamate (R01214, EC 2.6.1.42). Catalysed by branched-chain amino acid aminotransferase: SSUD12_1058.
6) New starting compound: 2-Oxobutanoate <=> (S)-2-Aceto-2-hydroxybutanoate. Pyruvate + 2-Oxobutanoate <=> (S)-2-Aceto-2-hydroxybutanoate + CO2 (R08648, EC 2.2.1.6). Catalysed by acetolactate synthase I/II/III large subunit: SSUD12_1861; acetolactate synthase I/III small subunit: ilvH.
7) (S)-2-Aceto-2-hydroxybutanoate <=> (R)-3-Hydroxy-3-methyl-2-oxopentanoate (R05069, EC 1.1.1.86). Catalysed by ketol-acid reductoisomerase: SSUD12_1859.
8) (R)-3-Hydroxy-3-methyl-2-oxopentanoate <=> (R)-2,3-Dihydroxy-3-methylpentanoate. (R)-2,3-Dihydroxy-3-methylpentanoate + NADP+ <=> (R)-3-Hydroxy-3-methyl-2-oxopentanoate + NADPH + H+ (R05068, EC 1.1.1.86). Catalysed by ketol-acid reductoisomerase: SSUD12_1859.
9) (R)-2,3-Dihydroxy-3-methylpentanoate <=> (S)-3-Methyl-2-oxopentanoic acid. (R)-2,3-Dihydroxy-3-methylpentanoate <=> (S)-3-Methyl-2-oxopentanoic acid + H2O (R05070, EC 4.2.1.9). Catalysed by dihydroxy-acid dehydratase: SSUD12_1864.
10) (S)-3-Methyl-2-oxopentanoic acid <=> L-Isoleucine. L-Isoleucine + 2-Oxoglutarate <=> (S)-3-Methyl-2-oxopentanoic acid + L-Glutamate (R02199, EC 2.6.1.42). Catalysed by branched-chain amino acid aminotransferase: SSUD12_1058.

Threonine biosynthesis, aspartate => homoserine => threonine (module M00018, complete in this genome)
1) L-Aspartate <=> 4-Phospho-L-aspartate. ATP + L-Aspartate <=> ADP + 4-Phospho-L-aspartate (R00480, EC 2.7.2.4). Catalysed by aspartate kinase: SSUD12_1774.
2) 4-Phospho-L-aspartate <=> L-Aspartate 4-semialdehyde. L-Aspartate 4-semialdehyde + Orthophosphate + NADP+ <=> 4-Phospho-L-aspartate + NADPH + H+ (R02291, EC 1.2.1.11). Catalysed by aspartate-semialdehyde dehydrogenase: SSUD12_1095.
3) L-Aspartate 4-semialdehyde <=> L-Homoserine. L-Homoserine + NAD+ <=> L-Aspartate 4-semialdehyde + NADH + H+ (R01773, EC 1.1.1.3). Catalysed by homoserine dehydrogenase: hom (SSUD12_0981). Alternatively: L-Homoserine + NADP+ <=> L-Aspartate 4-semialdehyde + NADPH + H+ (R01775, EC 1.1.1.3). Catalysed by homoserine dehydrogenase: hom.
4) L-Homoserine <=> O-Phospho-L-homoserine. ATP + L-Homoserine <=> ADP + O-Phospho-L-homoserine (R01771, EC 2.7.1.39). Catalysed by homoserine kinase: SSUD12_0980.
5) O-Phospho-L-homoserine <=> L-Threonine. O-Phospho-L-homoserine + H2O <=> L-Threonine + Orthophosphate (R01466, EC 4.2.3.1). Catalysed by threonine synthase: SSUD12_0258.

Leucine biosynthesis, 2-oxoisovalerate => 2-oxoisocaproate (module M00432, complete in this genome)
1) 3-Methyl-2-oxobutanoic acid + Acetyl-CoA <=> alpha-Isopropylmalate. alpha-Isopropylmalate + CoA <=> Acetyl-CoA + 3-Methyl-2-oxobutanoic acid + H2O (R01213, EC 2.3.3.13). Catalysed by 2-isopropylmalate synthase: SSUD12_1915.
2) alpha-Isopropylmalate <=> (2R,3S)-3-Isopropylmalate. alpha-Isopropylmalate <=> 2-Isopropylmaleate + H2O (R03968, EC 4.2.1.33). Catalysed by 3-isopropylmalate/(R)-2-methylmalate dehydratase large subunit: leuC (SSUD12_1913); 3-isopropylmalate/(R)-2-methylmalate dehydratase small subunit: leuD (SSUD12_1912). Then: (2R,3S)-3-Isopropylmalate <=> 2-Isopropylmaleate + H2O (R04001, EC 4.2.1.33). Catalysed by 3-isopropylmalate/(R)-2-methylmalate dehydratase large subunit: leuC; 3-isopropylmalate/(R)-2-methylmalate dehydratase small subunit: leuD.
3) (2R,3S)-3-Isopropylmalate => 4-Methyl-2-oxopentanoate. (2R,3S)-3-Isopropylmalate + NAD+ <=> (2S)-2-Isopropyl-3-oxosuccinate + NADH + H+ (R04426, EC 1.1.1.85). Catalysed by 3-isopropylmalate dehydrogenase: SSUD12_1914. Then: 4-Methyl-2-oxopentanoate + CO2 <=> (2S)-2-Isopropyl-3-oxosuccinate (R01652). Non-enzymatic.

dTDP-L-Rha biosynthesis, Glc-1P => dTDP-L-Rha (module M00793, complete in this genome)
1) D-Glucose 1-phosphate <=> dTDP-glucose. dTTP + D-Glucose 1-phosphate <=> Diphosphate + dTDP-glucose (R02328, EC 2.7.7.24). Catalysed by glucose-1-phosphate thymidylyltransferase: rmlA (SSUD12_0652).
2) dTDP-glucose <=> dTDP-4-oxo-6-deoxy-D-glucose. dTDP-glucose <=> dTDP-4-oxo-6-deoxy-D-glucose + H2O (R06513, EC 4.2.1.46). Catalysed by dTDP-glucose 4,6-dehydratase: SSUD12_0656.
3) dTDP-4-oxo-6-deoxy-D-glucose <=> dTDP-4-dehydro-beta-L-rhamnose (R06514, EC 5.1.3.13). Catalysed by dTDP-4-dehydrorhamnose 3,5-epimerase: rmlC (SSUD12_0653).
4) dTDP-4-dehydro-beta-L-rhamnose <=> dTDP-L-rhamnose. dTDP-L-rhamnose + NADP+ <=> dTDP-4-dehydro-beta-L-rhamnose + NADPH + H+ (R02777, EC 1.1.1.133). Catalysed by dTDP-4-dehydrorhamnose reductase: rmlD (SSUD12_0657).

C10-C20 isoprenoid biosynthesis, bacteria (module M00364, complete in this genome)
1) Dimethylallyl diphosphate + Isopentenyl diphosphate <=> Geranyl diphosphate. Dimethylallyl diphosphate + Isopentenyl diphosphate <=> Diphosphate + Geranyl diphosphate (R01658, EC 2.5.1.1). Catalysed by geranylgeranyl diphosphate synthase, type II: SSUD12_1619.
2) Geranyl diphosphate + Isopentenyl diphosphate <=> trans,trans-Farnesyl diphosphate. Geranyl diphosphate + Isopentenyl diphosphate <=> Diphosphate + trans,trans-Farnesyl diphosphate (R02003, EC 2.5.1.10). Catalysed by geranylgeranyl diphosphate synthase, type II: SSUD12_1619.
3) trans,trans-Farnesyl diphosphate + Isopentenyl diphosphate <=> Geranylgeranyl diphosphate. trans,trans-Farnesyl diphosphate + Isopentenyl diphosphate <=> Diphosphate + Geranylgeranyl diphosphate (R02061, EC 2.5.1.29). Catalysed by geranylgeranyl diphosphate synthase, type II: SSUD12_1619.

Cysteine biosynthesis, serine => cysteine (module M00021, complete in this genome)
1) L-Serine <=> O-Acetyl-L-serine. L-Serine + Acetyl-CoA <=> O-Acetyl-L-serine + CoA (R00586, EC 2.3.1.30). Catalysed by serine O-acetyltransferase: cysE (SSUD12_1898).
2) O-Acetyl-L-serine + Hydrogen sulfide <=> L-Cysteine. O-Acetyl-L-serine + Hydrogen sulfide <=> L-Cysteine + Acetate (R00897, EC 2.5.1.47). Catalysed by cysteine synthase: cysM (SSUD12_0411).

Lysine biosynthesis, DAP aminotransferase pathway, aspartate => lysine (module M00527, partly present)
1) L-Aspartate <=> 4-Phospho-L-aspartate. Reaction R00480 (SSUD12_1774), as in step 1 of module M00018.
2) 4-Phospho-L-aspartate <=> L-Aspartate 4-semialdehyde. Reaction R02291 (SSUD12_1095), as in step 2 of module M00018.
3) L-Aspartate 4-semialdehyde <=> (2S,4S)-4-Hydroxy-2,3,4,5-tetrahydrodipicolinate. L-Aspartate 4-semialdehyde + Pyruvate <=> (2S,4S)-4-Hydroxy-2,3,4,5-tetrahydrodipicolinate + H2O (R10147, EC 4.3.3.7). Catalysed by 4-hydroxy-tetrahydrodipicolinate synthase: SSUD12_1094.
4) (2S,4S)-4-Hydroxy-2,3,4,5-tetrahydrodipicolinate <=> 2,3,4,5-Tetrahydrodipicolinate. 2,3,4,5-Tetrahydrodipicolinate + NAD+ + H2O <=> (2S,4S)-4-Hydroxy-2,3,4,5-tetrahydrodipicolinate + NADH + H+ (R04198, EC 1.17.1.8). Catalysed by 4-hydroxy-tetrahydrodipicolinate reductase: dapB (SSUD12_0961). Alternatively: 2,3,4,5-Tetrahydrodipicolinate + NADP+ + H2O <=> (2S,4S)-4-Hydroxy-2,3,4,5-tetrahydrodipicolinate + NADPH + H+ (R04199, EC 1.17.1.8). Catalysed by 4-hydroxy-tetrahydrodipicolinate reductase: dapB.
5) 2,3,4,5-Tetrahydrodipicolinate <=> LL-2,6-Diaminoheptanedioate. Reaction R07613. No gene is listed for this step.
6) LL-2,6-Diaminoheptanedioate <=> meso-2,6-Diaminoheptanedioate. Reaction R02735. No gene is listed for this step.
7) meso-2,6-Diaminoheptanedioate <=> L-Lysine. meso-2,6-Diaminoheptanedioate <=> L-Lysine + CO2 (R00451, EC 4.1.1.20). Catalysed by diaminopimelate decarboxylase: SSUD12_1685.

Shikimate pathway, phosphoenolpyruvate + erythrose-4P => chorismate (module M00022, partly present)
1) Phosphoenolpyruvate + D-Erythrose 4-phosphate <=> 2-Dehydro-3-deoxy-D-arabino-heptonate 7-phosphate. Phosphoenolpyruvate + D-Erythrose 4-phosphate + H2O <=> 2-Dehydro-3-deoxy-D-arabino-heptonate 7-phosphate + Orthophosphate (R01826, EC 2.5.1.54). Catalysed by 3-deoxy-7-phosphoheptulonate synthase: SSUD12_0700, SSUD12_0701.
2) 2-Dehydro-3-deoxy-D-arabino-heptonate 7-phosphate <=> 3-Dehydroquinate. 2-Dehydro-3-deoxy-D-arabino-heptonate 7-phosphate <=> 3-Dehydroquinate + Orthophosphate (R03083, EC 4.2.3.4). Catalysed by 3-dehydroquinate synthase: aroB (SSUD12_0698).
3) 3-Dehydroquinate <=> 3-Dehydroshikimate. 3-Dehydroquinate <=> 3-Dehydroshikimate + H2O (R03084, EC 4.2.1.10). Catalysed by 3-dehydroquinate dehydratase I: aroD (SSUD12_0688).
4) 3-Dehydroshikimate <=> Shikimate. Reaction R02413. No gene is listed for this step.
5) Shikimate <=> Shikimate 3-phosphate. ATP + Shikimate <=> ADP + Shikimate 3-phosphate (R02412, EC 2.7.1.71). Catalysed by shikimate kinase: aroK (SSUD12_1352).
6) Shikimate 3-phosphate <=> 5-O-(1-Carboxyvinyl)-3-phosphoshikimate. Phosphoenolpyruvate + Shikimate 3-phosphate <=> Orthophosphate + 5-O-(1-Carboxyvinyl)-3-phosphoshikimate (R03460, EC 2.5.1.19). Catalysed by 3-phosphoshikimate 1-carboxyvinyltransferase: aroA (SSUD12_1353).
7) 5-O-(1-Carboxyvinyl)-3-phosphoshikimate <=> Chorismate. 5-O-(1-Carboxyvinyl)-3-phosphoshikimate <=> Chorismate + Orthophosphate (R01714, EC 4.2.3.5). Catalysed by chorismate synthase: SSUD12_0689.

C5 isoprenoid biosynthesis, mevalonate pathway (module M00095, partly present)
1) Acetyl-CoA <=> Acetoacetyl-CoA. 2 Acetyl-CoA <=> CoA + Acetoacetyl-CoA (R00238, EC 2.3.1.9). Catalysed by acetyl-CoA C-acetyltransferase: SSUD12_1595.
2) Acetoacetyl-CoA + Acetyl-CoA <=> (S)-3-Hydroxy-3-methylglutaryl-CoA. (S)-3-Hydroxy-3-methylglutaryl-CoA + CoA <=> Acetyl-CoA + H2O + Acetoacetyl-CoA (R01978, EC 2.3.3.10). Catalysed by hydroxymethylglutaryl-CoA synthase: SSUD12_1596.
3) (S)-3-Hydroxy-3-methylglutaryl-CoA <=> (R)-Mevalonate. Reaction R02082. No gene is listed for this step.
4) (R)-Mevalonate <=> (R)-5-Phosphomevalonate. ATP + (R)-Mevalonate <=> ADP + (R)-5-Phosphomevalonate (R02245, EC 2.7.1.36). Catalysed by mevalonate kinase: SSUD12_0267.
5) (R)-5-Phosphomevalonate <=> (R)-5-Diphosphomevalonate. ATP + (R)-5-Phosphomevalonate <=> ADP + (R)-5-Diphosphomevalonate (R03245, EC 2.7.4.2). Catalysed by phosphomevalonate kinase: mvaK2 (SSUD12_0269).
6) (R)-5-Diphosphomevalonate <=> Isopentenyl diphosphate. ATP + (R)-5-Diphosphomevalonate <=> ADP + Orthophosphate + Isopentenyl diphosphate + CO2 (R01121, EC 4.1.1.33). Catalysed by diphosphomevalonate decarboxylase: SSUD12_0268.
7) Isopentenyl diphosphate <=> Dimethylallyl diphosphate (R01123, EC 5.3.3.2). Catalysed by isopentenyl-diphosphate Delta-isomerase: fni (SSUD12_0270).

Ornithine-ammonia cycle (module M00978, partly present)
1) Ammonia <=> L-Glutamine. ATP + L-Glutamate + Ammonia <=> ADP + Orthophosphate + L-Glutamine (R00253, EC 6.3.1.2). Catalysed by glutamine synthetase: SSUD12_0155.
2) L-Glutamine <=> Carbamoyl phosphate. 2 ATP + L-Glutamine + HCO3- + H2O <=> 2 ADP + Orthophosphate + L-Glutamate + Carbamoyl phosphate (R00575, EC 6.3.5.5). Catalysed by carbamoyl-phosphate synthase large subunit: carB (SSUD12_1009); carbamoyl-phosphate synthase small subunit: carA (SSUD12_1010).
3) Carbamoyl phosphate <=> L-Citrulline. Carbamoyl phosphate + L-Ornithine <=> Orthophosphate + L-Citrulline (R01398, EC 2.1.3.3). Catalysed by ornithine carbamoyltransferase: SSUD12_1257.
4) L-Citrulline <=> N-(L-Arginino)succinate. ATP + L-Citrulline + L-Aspartate <=> AMP + Diphosphate + N-(L-Arginino)succinate (R01954, EC 6.3.4.5). Catalysed by argininosuccinate synthase: SSUD12_1988.
5) N-(L-Arginino)succinate <=> L-Arginine. N-(L-Arginino)succinate <=> Fumarate + L-Arginine (R01086, EC 4.3.2.1). Catalysed by argininosuccinate lyase: argH (SSUD12_1987).
6) L-Arginine <=> CO2 + Ammonia. Reaction R13308. No gene is listed for this step.

Phenylalanine biosynthesis, chorismate => phenylpyruvate => phenylalanine (module M00024, partly present)
1) Chorismate <=> Prephenate (R01715, EC 5.4.99.5). Catalysed by chorismate mutase: SSUD12_1493.
2) Prephenate <=> Phenylpyruvate. Prephenate <=> Phenylpyruvate + H2O + CO2 (R01373, EC 4.2.1.51). Catalysed by prephenate dehydratase: SSUD12_1351.
3) Phenylpyruvate <=> L-Phenylalanine. L-Phenylalanine + 2-Oxoglutarate <=> Phenylpyruvate + L-Glutamate (R00694, EC 2.6.1.9). Catalysed by histidinol-phosphate aminotransferase: hisC (SSUD12_0967).

Trehalose biosynthesis, D-glucose-1P => trehalose (module M00565, partly present)
1) D-Glucose 1-phosphate <=> ADP-glucose. ATP + D-Glucose 1-phosphate <=> Diphosphate + ADP-glucose (R00948, EC 2.7.7.27). Catalysed by glucose-1-phosphate adenylyltransferase: SSUD12_0872, glgC (SSUD12_0873).
2) ADP-glucose <=> Amylose. ADP-glucose + Amylose <=> ADP + Amylose (R02421, EC 2.4.1.21). Catalysed by starch synthase: SSUD12_0871.
3) Amylose <=> Starch (R02110, EC 2.4.1.18). Catalysed by 1,4-alpha-glucan branching enzyme: glgB (SSUD12_0870).
4) Starch <=> Maltodextrin. Reaction R11261. No gene is listed for this step.
5) Maltodextrin <=> 1-alpha-D-[(1->4)-alpha-D-Glucosyl](n-1)-alpha-D-glucopyranoside. Reaction R01824. No gene is listed for this step.
6) 1-alpha-D-[(1->4)-alpha-D-Glucosyl](n-1)-alpha-D-glucopyranoside <=> alpha,alpha-Trehalose. Reaction R11256. No gene is listed for this step.

Further reactions
* (S)-3-Hydroxy-3-methylglutaryl-CoA <=> (R)-Mevalonate. (R)-Mevalonate + CoA + 2 NAD+ <=> (S)-3-Hydroxy-3-methylglutaryl-CoA + 2 NADH + 2 H+ (R02081, EC 1.1.1.88). Catalysed by hydroxymethylglutaryl-CoA reductase: mvaA (SSUD12_1597).
* 3-(Imidazol-4-yl)-2-oxopropyl phosphate <=> L-Histidinol phosphate. L-Histidinol phosphate + 2-Oxoglutarate <=> 3-(Imidazol-4-yl)-2-oxopropyl phosphate + L-Glutamate (R03243, EC 2.6.1.9). Catalysed by histidinol-phosphate aminotransferase: hisC.
* 2-Phosphoglycolate <=> Glycolate. 2-Phosphoglycolate + H2O <=> Glycolate + Orthophosphate (R01334, EC 3.1.3.18). Catalysed by phosphoglycolate phosphatase: SSUD12_1480.
* Glycine <=> L-Serine. 5,10-Methylenetetrahydrofolate + Glycine + H2O <=> Tetrahydrofolate + L-Serine (R00945, EC 2.1.2.1). Catalysed by glycine hydroxymethyltransferase: glyA (SSUD12_0939).
* Glycine <=> Ammonia. Glycine + Tetrahydrofolate + NAD+ <=> 5,10-Methylenetetrahydrofolate + Ammonia + CO2 + NADH + H+ (R01221, EC 1.4.1.27). Catalysed by dihydrolipoyl dehydrogenase: SSUD12_1812.
* 5-Amino-6-(5'-phospho-D-ribitylamino)uracil <=> 5-Amino-6-(1-D-ribitylamino)uracil. 5-Amino-6-(5'-phospho-D-ribitylamino)uracil + H2O <=> 5-Amino-6-(1-D-ribitylamino)uracil + Orthophosphate (R07280, EC 3.1.3.104). Catalysed by 5-amino-6-(5-phospho-D-ribitylamino)uracil phosphatase: SSUD12_1751.
* Riboflavin <=> FMN. ATP + Riboflavin <=> ADP + FMN (R00549, EC 2.7.1.26). Catalysed by riboflavin kinase / FMN adenylyltransferase: ribC (SSUD12_0809).
* FMN <=> FAD. ATP + FMN <=> Diphosphate + FAD (R00161, EC 2.7.7.2). Catalysed by riboflavin kinase / FMN adenylyltransferase: ribC.
* 1,4-Dihydroxy-2-naphthoate + all-trans-Polyprenyl diphosphate <=> Demethylmenaquinol. all-trans-Polyprenyl diphosphate + 1,4-Dihydroxy-2-naphthoate <=> Demethylmenaquinol + Diphosphate + CO2 (R10757, EC 2.5.1.74). Catalysed by 1,4-dihydroxy-2-naphthoate polyprenyltransferase: SSUD12_1724.
* D-Fructose 6-phosphate <=> D-Mannose 6-phosphate. D-Mannose 6-phosphate <=> D-Fructose 6-phosphate (R00772, EC 5.3.1.8). Catalysed by mannose-6-phosphate isomerase: pmi (SSUD12_1562).
* 2-C-Methyl-D-erythritol 4-phosphate <=> 4-(Cytidine 5'-diphospho)-2-C-methyl-D-erythritol. 2-C-Methyl-D-erythritol 4-phosphate + CTP <=> 4-(Cytidine 5'-diphospho)-2-C-methyl-D-erythritol + Diphosphate (R05633, EC 2.7.7.60). Catalysed by 2-C-methyl-D-erythritol 4-phosphate cytidylyltransferase: SSUD12_1359.
* Anthraniloyl-CoA <=> 2-Methylquinolin-4-ol. Anthraniloyl-CoA + 2 Malonyl-CoA <=> 2-Methylquinolin-4-ol + 3 CO2 + 3 CoA (R12049, EC 2.3.1.-). Catalysed by acyl carrier protein: SSUD12_0026, acpP (SSUD12_1769).
* Indoleglycerol phosphate <=> Indole. Indoleglycerol phosphate <=> Indole + D-Glyceraldehyde 3-phosphate (R02340, EC 4.2.1.20). Catalysed by tryptophan synthase beta chain: SSUD12_1650.
* L-Methionine <=> S-Adenosyl-L-methionine. Orthophosphate + Diphosphate + S-Adenosyl-L-methionine <=> ATP + L-Methionine + H2O (R00177, EC 2.5.1.6). Catalysed by S-adenosylmethionine synthetase: SSUD12_1180, SSUD12_1579.
* Acetyl-CoA + Oxaloacetate <=> Citrate. Citrate + CoA <=> Acetyl-CoA + H2O + Oxaloacetate (R00351, EC 2.3.3.5). Catalysed by 2-methylcitrate synthase: SSUD12_0731.
* Citrate <=> cis-Aconitate. Citrate <=> cis-Aconitate + H2O (R01325, EC 4.2.1.3). Catalysed by aconitate hydratase A / 2-methylisocitrate dehydratase: acnA (SSUD12_0730).
* cis-Aconitate <=> Isocitrate. Isocitrate <=> cis-Aconitate + H2O (R01900, EC 4.2.1.3). Catalysed by aconitate hydratase A / 2-methylisocitrate dehydratase: acnA.
* Indoleglycerol phosphate <=> L-Tryptophan. L-Serine + Indoleglycerol phosphate <=> L-Tryptophan + D-Glyceraldehyde 3-phosphate + H2O (R02722, EC 4.2.1.20). Catalysed by tryptophan synthase beta chain: SSUD12_1650.
* 2-Dehydropantoate <=> (R)-Pantoate. (R)-Pantoate + NADP+ <=> 2-Dehydropantoate + NADPH + H+ (R02472, EC 1.1.1.169). Catalysed by 2-dehydropantoate 2-reductase: SSUD12_0629.
* L-Arogenate <=> L-Phenylalanine. L-Arogenate <=> L-Phenylalanine + H2O + CO2 (R00691, EC 4.2.1.51). Catalysed by prephenate dehydratase: SSUD12_1351.
* L-Glutamate + L-Cysteine => gamma-L-Glutamyl-L-cysteine. ATP + L-Glutamate + L-Cysteine <=> ADP + Orthophosphate + gamma-L-Glutamyl-L-cysteine (R00894, EC 6.3.2.2). Catalysed by glutamate---cysteine ligase: gshA (SSUD12_1937).
* trans,trans-Farnesyl diphosphate <=> di-trans,poly-cis-Undecaprenyl diphosphate. trans,trans-Farnesyl diphosphate + 8 Isopentenyl diphosphate <=> di-trans,poly-cis-Undecaprenyl diphosphate + 8 Diphosphate (R06447, EC 2.5.1.31). Catalysed by undecaprenyl diphosphate synthase: SSUD12_1934.
* Acyl-carrier protein + Malonyl-CoA <=> Malonyl-[acyl-carrier protein]. Malonyl-CoA + Acyl-carrier protein <=> CoA + Malonyl-[acyl-carrier protein] (R01626, EC 2.3.1.39). Catalysed by [acyl-carrier-protein] S-malonyltransferase: SSUD12_1767.
* Acetyl-CoA <=> Malonyl-CoA. ATP + Acetyl-CoA + HCO3- <=> ADP + Orthophosphate + Malonyl-CoA (R00742, EC 6.4.1.2). Catalysed by acetyl-CoA carboxylase, biotin carboxylase subunit: accC (SSUD12_1762); acetyl-CoA carboxylase carboxyl transferase subunit alpha: SSUD12_1760; acetyl-CoA carboxylase carboxyl transferase subunit beta: accD (SSUD12_1761); acetyl-CoA carboxylase biotin carboxyl carrier protein: fabE (SSUD12_1764).
* Malonyl-CoA <=> Dodecanoyl-[acyl-carrier protein]. Malonyl-CoA + Acetyl-CoA <=> Dodecanoyl-[acyl-carrier protein] (R11671). Catalysed by 3-oxoacyl-[acyl-carrier protein] reductase: SSUD12_1543, fabG (SSUD12_1766); [acyl-carrier-protein] S-malonyltransferase: SSUD12_1767.
* Phosphoenolpyruvate + Glycerone <=> Pyruvate + Glycerone phosphate (R01012, EC 2.7.1.121). Catalysed by phosphoenolpyruvate---glycerone phosphotransferase subunit DhaK: SSUD12_1927.
* Pyruvate <=> Phosphoenolpyruvate. ATP + Pyruvate <=> ADP + Phosphoenolpyruvate (R00200, EC 2.7.1.40). Catalysed by pyruvate kinase: SSUD12_1393.
* Pyruvate <=> Acetyl-CoA. Pyruvate + CoA + NAD+ <=> Acetyl-CoA + CO2 + NADH + H+ (R00209, EC 1.2.1.104). Catalysed by pyruvate dehydrogenase E1 component subunit alpha: pdhA (SSUD12_1815); pyruvate dehydrogenase E1 component subunit beta: SSUD12_1814; dihydrolipoyl dehydrogenase: SSUD12_1812; pyruvate dehydrogenase E2 component (dihydrolipoyllysine-residue acetyltransferase): SSUD12_1813.
* L-Tyrosine <=> 3-(4-Hydroxyphenyl)pyruvate. L-Tyrosine + 2-Oxoglutarate <=> 3-(4-Hydroxyphenyl)pyruvate + L-Glutamate (R00734, EC 2.6.1.9). Catalysed by histidinol-phosphate aminotransferase: hisC.
* Dimethylallyl diphosphate <=> tRNA containing 6-isopentenyladenosine. Dimethylallyl diphosphate + tRNA adenine <=> Diphosphate + tRNA containing 6-isopentenyladenosine (R01122, EC 2.5.1.75). Catalysed by tRNA dimethylallyltransferase: miaA (SSUD12_0637).
* Menaquinone <=> Menaquinol. Menaquinone + H+ + NADH <=> Menaquinol + NAD+ (R02964, EC 1.6.5.2). Catalysed by NAD(P)H dehydrogenase (quinone): SSUD12_1578.
* Phylloquinol <=> Phylloquinone. Phylloquinone + NADH + H+ <=> Phylloquinol + NAD+ (R03816, EC 1.6.5.2). Catalysed by NAD(P)H dehydrogenase (quinone): SSUD12_1578.
* (S)-2-Acetolactate <=> (R)-Acetoin. (S)-2-Acetolactate <=> (R)-Acetoin + CO2 (R02948, EC 4.1.1.5). Catalysed by acetolactate decarboxylase: SSUD12_1469.
* L-Valine <=> 3-Methyl-2-oxobutanoic acid. L-Valine + Pyruvate <=> 3-Methyl-2-oxobutanoic acid + L-Alanine (R01215, EC 2.6.1.66). Catalysed by alanine-synthesizing transaminase: SSUD12_0338.
* 2-Oxoglutarate <=> Succinyl-CoA. 2-Oxoglutarate + CoA + NAD+ <=> Succinyl-CoA + CO2 + NADH + H+ (R08549, EC 1.2.1.105). Catalysed by dihydrolipoyl dehydrogenase: SSUD12_1812.
* L-Glutamate <=> L-Glutamyl 5-phosphate. ATP + L-Glutamate <=> ADP + L-Glutamyl 5-phosphate (R00239, EC 2.7.2.11). Catalysed by glutamate 5-kinase: SSUD12_1379.
